Valine, leucine and isoleucine degradation in Lacticaseibacillus rhamnosus
Subsystem of Lactobacillus rhamnosus strain Lrh12 (Tjmoutinho/Lactobacillus), a genome-scale metabolic model of Lacticaseibacillus rhamnosus. It holds 4 reactions and 3 genes.
The model file names no subsystems; reactions are grouped by the subsystem or pathway that their identifiers have in BiGG, VMH, KEGG or MetaCyc, so a group may be only a fragment of its pathway.

reaction | equation | compartment | EC | gene rule | PMID
L-Isoleucine:2-oxoglutarate aminotransferase | 2-Oxoglutarate + L-Isoleucine <=> L-Glutamate + 3MOP | cytosol | 2.6.1.42 | 47715_._169_._peg_._370 | -
L-Valine:2-oxoglutarate aminotransferase | 2-Oxoglutarate + L-Valine <=> L-Glutamate + 3-Methyl-2-oxobutanoate | cytosol | 2.6.1.42, 2.6.1.6 | 47715_._169_._peg_._370 | -
L-Leucine:2-oxoglutarate aminotransferase | 2-Oxoglutarate + L-Leucine <=> L-Glutamate + 4MOP | cytosol | 2.6.1.42, 2.6.1.6, 2.6.1.67 | 47715_._169_._peg_._370 | -
acetyl-CoA:propanoyl-CoA 2-C-acetyltransferase | Acetyl-CoA + Propionyl-CoA <=> CoA + 2-Methylacetoacetyl-CoA | cytosol | 2.3.1.16, 2.3.1.9 | 47715_._169_._peg_._1619 or 47715_._169_._peg_._1736 | -